Polycyclic aromatic hydrocarbon degradation in Rickettsia prowazekii str. Breinl
Subsystem of Path2Models BMID000000142830, a genome-scale metabolic model of Rickettsia prowazekii str. Breinl. It holds 1 reaction and 1 gene.
The model assigns no subsystems; reactions are grouped by the KEGG pathway of their KEGG reaction, so a group may be only a fragment of its pathway. Arrows are two-way because the pipeline did not curate directions.

reaction | equation | compartment | EC | gene rule | PMID
Protocatechuate:oxygen 3,4-oxidoreductase (decyclizing) | 2 H(+) + 3-carboxy-cis,cis-muconate(3-) <-> 3,4-dihydroxybenzoate + dioxygen | intracellular | 1.13.11.3 | H375_2130 | -